Metabolic pathways - Methylocystis heyeri (part 7 of 8)
KEGG pathway mhey01100
Organism: Methylocystis heyeri (Prokaryotes > Bacteria > Alphaproteobacteria > Methylocystis)
Genes are placed on KEGG's reference pathway by orthology. The organism may not use every step.
Only part of this genome's gene assignments is listed here.

Further reactions
* Dihydrofolate <=> Folate. Dihydrofolate + NADP+ <=> Folate + NADPH + H+ (R02236, EC 1.5.1.3). Catalysed by dihydrofolate reductase: H2LOC_016830.
* L-Methionine <=> Methanethiol. O-Acetyl-L-homoserine + Methanethiol <=> L-Methionine + Acetate (R00651, EC 2.5.1.49). Catalysed by O-acetylhomoserine (thiol)-lyase: H2LOC_016180, H2LOC_018615.
* Methanethiol <=> Hydrogen sulfide. Methanethiol + Oxygen + H2O <=> Hydrogen sulfide + Formaldehyde + Hydrogen peroxide (R01851, EC 1.8.3.4). Catalysed by methanethiol oxidase: H2LOC_003065.
* Thiosulfate <=> Sulfite. Thiosulfate + Cyanide ion <=> Sulfite + Thiocyanate (R01931, EC 2.8.1.1). Catalysed by thiosulfate/3-mercaptopyruvate sulfurtransferase: sseA.
* Sulfite <=> Sulfate. Sulfite + H2O + 2 Ferricytochrome c <=> Sulfate + 2 Ferrocytochrome c + 2 H+ (R00528, EC 1.8.2.1). Catalysed by sulfite dehydrogenase (cytochrome) subunit B: H2LOC_003570; sulfite dehydrogenase (cytochrome) subunit A: H2LOC_003565.
* Adenosine <=> Adenine. Adenosine + Orthophosphate <=> Adenine + alpha-D-Ribose 1-phosphate (R01561, EC 2.4.2.1). Catalysed by purine-nucleoside phosphorylase: H2LOC_011140; purine-nucleoside/S-methyl-5'-thioadenosine phosphorylase / adenosine deaminase: pgeF.
* AMP <=> Adenine. AMP + Diphosphate <=> Adenine + 5-Phospho-alpha-D-ribose 1-diphosphate (R00190, EC 2.4.2.7). Catalysed by adenine phosphoribosyltransferase: H2LOC_018675.
* ATP <=> AMP. ATP + H2O <=> AMP + Diphosphate (R00087, EC 3.6.1.9). Catalysed by nucleoside triphosphate diphosphatase: mazG.
* ATP <=> 3',5'-Cyclic AMP. ATP <=> 3',5'-Cyclic AMP + Diphosphate (R00089, EC 4.6.1.1). Catalysed by adenylate cyclase: H2LOC_017185.
* dATP <=> dADP. dATP + Pyruvate <=> dADP + Phosphoenolpyruvate (R01138, EC 2.7.1.40). Catalysed by pyruvate kinase: H2LOC_000265, pyk.
* dADP <=> dAMP. ATP + dAMP <=> ADP + dADP (R01547, EC 2.7.4.3). Catalysed by adenylate kinase: H2LOC_017765.
* dAMP <=> Deoxyadenosine. dAMP + H2O <=> Deoxyadenosine + Orthophosphate (R02088, EC 3.1.3.5, 3.1.3.89). Catalysed by 5'/3'-nucleotidase: surE; 5'-nucleotidase: H2LOC_000175.
* Deoxyadenosine <=> Adenine. Deoxyadenosine + Orthophosphate <=> Adenine + 2-Deoxy-D-ribose 1-phosphate (R02557, EC 2.4.2.1). Catalysed by purine-nucleoside phosphorylase: H2LOC_011140.
* L-Methionine <=> Methanethiol. L-Methionine + H2O <=> Methanethiol + Ammonia + 2-Oxobutanoate (R00654, EC 4.4.1.11). Catalysed by methionine-gamma-lyase: H2LOC_016435, H2LOC_020710.
* Cob(I)yrinate a,c diamide <=> Adenosyl cobyrinate a,c diamide. Cob(I)yrinate a,c diamide + ATP <=> Adenosyl cobyrinate a,c diamide + Triphosphate (R05220, EC 2.5.1.17). Catalysed by cob(I)alamin adenosyltransferase: H2LOC_018460; cob(I)alamin adenosyltransferase: cobO.
* 1-(5'-Phosphoribosyl)-5-amino-4-imidazolecarboxamide <=> 5-Amino-4-imidazolecarboxyamide. 1-(5'-Phosphoribosyl)-5-amino-4-imidazolecarboxamide + Diphosphate <=> 5-Amino-4-imidazolecarboxyamide + 5-Phospho-alpha-D-ribose 1-diphosphate (R04378, EC 2.4.2.7). Catalysed by adenine phosphoribosyltransferase: H2LOC_018675.
* Hypoxanthine <=> Deoxyinosine. Deoxyinosine + Orthophosphate <=> Hypoxanthine + 2-Deoxy-D-ribose 1-phosphate (R02748, EC 2.4.2.1). Catalysed by purine-nucleoside phosphorylase: H2LOC_011140.
* Chloroxanthin <=> 3,4-Dihydrospheroidene. Chloroxanthin + S-Adenosyl-L-methionine <=> 3,4-Dihydrospheroidene + S-Adenosyl-L-homocysteine (R07533, EC 2.1.1.210). Catalysed by demethylspheroidene O-methyltransferase: H2LOC_006870.
* Demethylspheroidene <=> Spheroidene. Demethylspheroidene + S-Adenosyl-L-methionine <=> Spheroidene + S-Adenosyl-L-homocysteine (R07535, EC 2.1.1.210). Catalysed by demethylspheroidene O-methyltransferase: H2LOC_006870.
* Dimethylallyl diphosphate <=> tRNA containing 6-isopentenyladenosine. Dimethylallyl diphosphate + tRNA adenine <=> Diphosphate + tRNA containing 6-isopentenyladenosine (R01122, EC 2.5.1.75). Catalysed by tRNA dimethylallyltransferase: miaA (H2LOC_019330).
* 3-Methyl-2-oxobutanoic acid <=> [Dihydrolipoyllysine-residue (2-methylpropanoyl)transferase] S-(2-methylpropanoyl)dihydrolipoyllysine. 3-Methyl-2-oxobutanoic acid + Enzyme N6-(lipoyl)lysine <=> [Dihydrolipoyllysine-residue (2-methylpropanoyl)transferase] S-(2-methylpropanoyl)dihydrolipoyllysine + CO2 (R01701, EC 1.2.4.4). Catalysed by 2-oxoisovalerate dehydrogenase E1 component subunit alpha: pdhA; 2-oxoisovalerate dehydrogenase E1 component subunit beta: H2LOC_016990.
* 2-Oxobutanoate <=> 2-(alpha-Hydroxypropyl)thiamine diphosphate. 2-Oxobutanoate + Thiamin diphosphate <=> 2-(alpha-Hydroxypropyl)thiamine diphosphate + CO2 (R10996, EC 1.2.4.4). Catalysed by 2-oxoisovalerate dehydrogenase E1 component subunit alpha: pdhA; 2-oxoisovalerate dehydrogenase E1 component subunit beta: H2LOC_016990.
* 2-(alpha-Hydroxypropyl)thiamine diphosphate <=> Enzyme N6-(S-propyldihydrolipoyl)lysine. 2-(alpha-Hydroxypropyl)thiamine diphosphate + Enzyme N6-(lipoyl)lysine <=> Enzyme N6-(S-propyldihydrolipoyl)lysine + Thiamin diphosphate (R10997, EC 1.2.4.4). Catalysed by 2-oxoisovalerate dehydrogenase E1 component subunit alpha: pdhA; 2-oxoisovalerate dehydrogenase E1 component subunit beta: H2LOC_016990.
* (S)-3-Methyl-2-oxopentanoic acid <=> [Dihydrolipoyllysine-residue (2-methylpropanoyl)transferase] S-(2-methylbutanoyl)dihydrolipoyllysine. (S)-3-Methyl-2-oxopentanoic acid + Enzyme N6-(lipoyl)lysine <=> [Dihydrolipoyllysine-residue (2-methylpropanoyl)transferase] S-(2-methylbutanoyl)dihydrolipoyllysine + CO2 (R04225, EC 1.2.4.4). Catalysed by 2-oxoisovalerate dehydrogenase E1 component subunit alpha: pdhA; 2-oxoisovalerate dehydrogenase E1 component subunit beta: H2LOC_016990.
* (S)-2-Methylbutanoyl-CoA <=> [Dihydrolipoyllysine-residue (2-methylpropanoyl)transferase] S-(2-methylbutanoyl)dihydrolipoyllysine. (S)-2-Methylbutanoyl-CoA + Enzyme N6-(dihydrolipoyl)lysine <=> CoA + [Dihydrolipoyllysine-residue (2-methylpropanoyl)transferase] S-(2-methylbutanoyl)dihydrolipoyllysine (R03174, EC 2.3.1.168). Catalysed by 2-oxoisovalerate dehydrogenase E2 component (dihydrolipoyl transacylase): H2LOC_016995.
* D-Fructose <=> D-Fructose 6-phosphate. ATP + D-Fructose <=> ADP + D-Fructose 6-phosphate (R00760, EC 2.7.1.4). Catalysed by fructokinase: H2LOC_017485.
* D-Fructose 1-phosphate <=> Glycerone phosphate. D-Fructose 1-phosphate <=> Glycerone phosphate + D-Glyceraldehyde (R02568, EC 4.1.2.13). Catalysed by fructose-bisphosphate aldolase, class II: H2LOC_000255.
* D-Mannose <=> D-Mannose 6-phosphate. Protein N(pi)-phospho-L-histidine + D-Mannose <=> Protein histidine + D-Mannose 6-phosphate (R02630, EC 2.7.1.191). Catalysed by mannose PTS system EIIA component: H2LOC_011855.
* beta-D-Glucose <=> beta-D-Glucose 6-phosphate. ATP + beta-D-Glucose <=> ADP + beta-D-Glucose 6-phosphate (R01600, EC 2.7.1.2). Catalysed by glucokinase: H2LOC_018305.
* alpha-D-Glucose <=> Dextrin. Dextrin + H2O <=> D-Glucose + Dextrin (R01791, EC 3.2.1.3). Catalysed by glucoamylase: H2LOC_018300.
* CTP <=> CMP. CTP + H2O <=> CMP + Diphosphate (R00515, EC 3.6.1.9, 3.6.1.-). Catalysed by nucleoside triphosphate diphosphatase: mazG; nucleoside triphosphate pyrophosphatase: H2LOC_003045, H2LOC_016065.
* CMP <=> Cytidine. CMP + H2O <=> Cytidine + Orthophosphate (R00511, EC 3.1.3.5). Catalysed by 5'/3'-nucleotidase: surE.
* CDP <=> CMP. ATP + CMP <=> ADP + CDP (R00512, EC 2.7.4.25). Catalysed by CMP/dCMP kinase: H2LOC_018720.
* dCTP <=> dUTP. dCTP + H2O <=> dUTP + Ammonia (R02325, EC 3.5.4.13). Catalysed by dCTP deaminase: H2LOC_000095, H2LOC_005490.
* dUDP <=> dUMP. ATP + dUMP <=> ADP + dUDP (R02098, EC 2.7.4.9). Catalysed by dTMP kinase: H2LOC_003655.
* dUMP <=> dCMP. dCMP + H2O <=> dUMP + Ammonia (R01663, EC 3.5.4.12). Catalysed by dCMP deaminase: H2LOC_010605.
* L-Lysine <=> (3S)-3,6-Diaminohexanoate (R00461, EC 5.4.3.2). Catalysed by lysine 2,3-aminomutase: H2LOC_002400.
* D-Lysine <=> 6-Amino-2-oxohexanoate. D-Lysine + 2-Oxo acid <=> 6-Amino-2-oxohexanoate + D-Amino acid (R02851, EC 2.6.1.21). Catalysed by D-alanine transaminase: H2LOC_011520.
* L-Serine <=> 5,10-Methylenetetrahydromethanopterin. L-Serine + 5,6,7,8-Tetrahydromethanopterin <=> 5,10-Methylenetetrahydromethanopterin + Glycine + H2O (R09099, EC 2.1.2.1). Catalysed by glycine hydroxymethyltransferase: H2LOC_005345, H2LOC_011415.
* N-Acetyl-D-glucosamine <=> N-Acetyl-alpha-D-glucosamine 1-phosphate. N-Acetyl-D-glucosamine + ATP <=> N-Acetyl-alpha-D-glucosamine 1-phosphate + ADP (R08968, EC 2.7.1.162, 2.7.1.-). Catalysed by N-acetylmuramate 1-kinase: tsaE.
* Chitobiose <=> N-Acetyl-D-glucosamine. Chitobiose + H2O <=> 2 N-Acetyl-D-glucosamine (R00022, EC 3.2.1.52). Catalysed by beta-N-acetylhexosaminidase: nagZ (H2LOC_003535).
* Uroporphyrinogen I <=> Coproporphyrinogen I. Uroporphyrinogen I <=> Coproporphyrinogen I + 4 CO2 (R04972, EC 4.1.1.37). Catalysed by uroporphyrinogen decarboxylase: H2LOC_016060.
* Heme <=> Heme O. Heme + H2O + trans,trans-Farnesyl diphosphate <=> Heme O + Diphosphate (R07411, EC 2.5.1.141). Catalysed by heme o synthase: H2LOC_019645.
* Heme O <=> Heme A. Heme O + H2O + 2 Acceptor <=> Heme A + 2 Reduced acceptor (R07412, EC 1.17.99.9). Catalysed by heme a synthase: H2LOC_008645.
* Hydroxyproline <=> L-1-Pyrroline-3-hydroxy-5-carboxylate. Hydroxyproline + NAD+ <=> L-1-Pyrroline-3-hydroxy-5-carboxylate + NADH + H+ (R03291, EC 1.5.1.2). Catalysed by pyrroline-5-carboxylate reductase: H2LOC_005890.
* Hydroxyproline <=> L-1-Pyrroline-3-hydroxy-5-carboxylate. Hydroxyproline + NADP+ <=> L-1-Pyrroline-3-hydroxy-5-carboxylate + NADPH + H+ (R03293, EC 1.5.1.2). Catalysed by pyrroline-5-carboxylate reductase: H2LOC_005890.
* alpha-D-Ribose 1-phosphate <=> D-Ribose 5-phosphate (R01057, EC 5.4.2.2). Catalysed by phosphoglucomutase: H2LOC_009550; phosphomannomutase / phosphoglucomutase: H2LOC_016880.
* UMP <=> UTP. UTP + H2O <=> UMP + Diphosphate (R00662, EC 3.6.1.9, 3.6.1.-). Catalysed by nucleoside triphosphate diphosphatase: mazG; nucleoside triphosphate pyrophosphatase: H2LOC_003045, H2LOC_016065.
* UMP <=> Uridine. UMP + H2O <=> Uridine + Orthophosphate (R00963, EC 3.1.3.5). Catalysed by 5'/3'-nucleotidase: surE.
* Riboflavin <=> FMN. FMN + H2O <=> Riboflavin + Orthophosphate (R00548, EC 3.1.3.2). Catalysed by acid phosphatase (class A): H2LOC_005040.
* Thiamin diphosphate <=> Thiamin triphosphate. Thiamin diphosphate + ADP <=> Thiamin triphosphate + AMP (R11319, EC 2.7.4.3). Catalysed by adenylate kinase: H2LOC_017765.
* 1-Phosphatidyl-D-myo-inositol <=> Inositol 1-phosphate. 1-Phosphatidyl-D-myo-inositol + H2O <=> Inositol 1-phosphate + 1,2-Diacyl-sn-glycerol (R03332, EC 3.1.4.3). Catalysed by phospholipase C: H2LOC_006540, H2LOC_012035.
* Inositol 1-phosphate <=> myo-Inositol. Inositol 1-phosphate + H2O <=> myo-Inositol + Orthophosphate (R01185, EC 3.1.3.25). Catalysed by myo-inositol-1(or 4)-monophosphatase: H2LOC_006075, H2LOC_015705.
* Menaquinone <=> Menaquinol. Menaquinone + H+ + NADH <=> Menaquinol + NAD+ (R02964, EC 1.6.5.2). Catalysed by NAD(P)H dehydrogenase (quinone): H2LOC_003450.
* 2-Polyprenyl-6-methoxy-1,4-benzoquinone <=> 2-Polyprenyl-3-methyl-6-methoxy-1,4-benzoquinone. 2-Polyprenyl-6-methoxy-1,4-benzoquinone + S-Adenosyl-L-methionine <=> 2-Polyprenyl-3-methyl-6-methoxy-1,4-benzoquinone + S-Adenosyl-L-homocysteine (R08774). Catalysed by demethylmenaquinone methyltransferase / 2-methoxy-6-polyprenyl-1,4-benzoquinol methylase: ubiE.
* Links Ubiquinol and Ubiquinone. 2 Ubiquinol + Oxygen + 4 H+ <=> 2 Ubiquinone + 2 H2O + 4 H+ (R11325, EC 7.1.1.7). Catalysed by cytochrome bd ubiquinol oxidase subunit I: H2LOC_009145, H2LOC_014580; cytochrome bd ubiquinol oxidase subunit II: cydB (H2LOC_009150), cydB (H2LOC_014585).
* L-Homocysteine <=> L-Methionine. S-Methyl-L-methionine + L-Homocysteine <=> 2 L-Methionine (R11063, EC 2.1.1.10). Catalysed by homocysteine S-methyltransferase: H2LOC_004485.
* meso-2,6-Diaminoheptanedioate <=> UDP-N-acetylmuramoyl-L-alanyl-gamma-D-glutamyl-meso-2,6-diaminopimelate. ATP + UDP-N-acetylmuramoyl-L-alanyl-D-glutamate + meso-2,6-Diaminoheptanedioate <=> ADP + Orthophosphate + UDP-N-acetylmuramoyl-L-alanyl-gamma-D-glutamyl-meso-2,6-diaminopimelate (R02788, EC 6.3.2.13). Catalysed by UDP-N-acetylmuramoyl-L-alanyl-D-glutamate--2,6-diaminopimelate ligase: H2LOC_008290.
* UDP-N-acetylmuramoyl-L-alanyl-gamma-D-glutamyl-meso-2,6-diaminopimelate <=> UDP-N-acetylmuramoyl-L-alanyl-D-glutamyl-6-carboxy-L-lysyl-D-alanyl-D-alanine. ATP + UDP-N-acetylmuramoyl-L-alanyl-gamma-D-glutamyl-meso-2,6-diaminopimelate + D-Alanyl-D-alanine <=> ADP + Orthophosphate + UDP-N-acetylmuramoyl-L-alanyl-D-glutamyl-6-carboxy-L-lysyl-D-alanyl-D-alanine (R04617, EC 6.3.2.10). Catalysed by UDP-N-acetylmuramoyl-tripeptide--D-alanyl-D-alanine ligase: H2LOC_008285.
* UDP-N-acetylmuramoyl-L-alanyl-D-glutamyl-6-carboxy-L-lysyl-D-alanyl-D-alanine <=> Undecaprenyl-diphospho-N-acetylmuramoyl-L-alanyl-D-glutamyl-meso-2,6-diaminopimeloyl-D-alanyl-D-alanine. UDP-N-acetylmuramoyl-L-alanyl-D-glutamyl-6-carboxy-L-lysyl-D-alanyl-D-alanine + di-trans,poly-cis-Undecaprenyl phosphate <=> UMP + Undecaprenyl-diphospho-N-acetylmuramoyl-L-alanyl-D-glutamyl-meso-2,6-diaminopimeloyl-D-alanyl-D-alanine (R05630, EC 2.7.8.13). Catalysed by phospho-N-acetylmuramoyl-pentapeptide-transferase: H2LOC_008280.
* Undecaprenyl-diphospho-N-acetylmuramoyl-L-alanyl-D-glutamyl-meso-2,6-diaminopimeloyl-D-alanyl-D-alanine <=> Undecaprenyl-diphospho-N-acetylmuramoyl-(N-acetylglucosamine)-L-alanyl-D-glutamyl-meso-2,6-diaminopimeloyl-D-alanyl-D-alanine. Undecaprenyl-diphospho-N-acetylmuramoyl-L-alanyl-D-glutamyl-meso-2,6-diaminopimeloyl-D-alanyl-D-alanine + UDP-N-acetyl-alpha-D-glucosamine <=> Undecaprenyl-diphospho-N-acetylmuramoyl-(N-acetylglucosamine)-L-alanyl-D-glutamyl-meso-2,6-diaminopimeloyl-D-alanyl-D-alanine + UDP (R05032, EC 2.4.1.227). Catalysed by UDP-N-acetylglucosamine--N-acetylmuramyl-(pentapeptide) pyrophosphoryl-undecaprenol N-acetylglucosamine transferase: H2LOC_008265.
* UDP-glucose <=> D-Glucose 1-phosphate. UDP-glucose + H2O <=> UMP + D-Glucose 1-phosphate (R00287, EC 3.6.1.9). Catalysed by nucleoside triphosphate diphosphatase: mazG.
* Sucrose <=> D-Glucose + D-Fructose. Sucrose + H2O <=> D-Fructose + D-Glucose (R00801, EC 3.2.1.20). Catalysed by alpha-glucosidase: H2LOC_001115.
* UDP-glucose <=> alpha,alpha'-Trehalose 6-phosphate. UDP-glucose + alpha-D-Glucose 6-phosphate <=> UDP + alpha,alpha'-Trehalose 6-phosphate (R02737, EC 2.4.1.15). Catalysed by trehalose 6-phosphate synthase: H2LOC_011470.
* alpha,alpha'-Trehalose 6-phosphate <=> alpha,alpha-Trehalose. alpha,alpha'-Trehalose 6-phosphate + H2O <=> alpha,alpha-Trehalose + Orthophosphate (R02778, EC 3.1.3.12). Catalysed by trehalose 6-phosphate phosphatase: otsB (H2LOC_011460).
* UDP-glucose <=> Cellulose. UDP-glucose + Cellulose <=> UDP + Cellulose (R02889, EC 2.4.1.12). Catalysed by cellulose synthase (UDP-forming): bcsA (H2LOC_019190).
* Cellobiose <=> D-Glucose. Cellobiose + H2O <=> 2 D-Glucose (R00306, EC 3.2.1.21). Catalysed by beta-glucosidase: H2LOC_018285.
* Cellodextrin <=> Cellobiose. Cellodextrin + (n-2) H2O <=> (n-2) D-Glucose + Cellobiose (R02887, EC 3.2.1.21). Catalysed by beta-glucosidase: H2LOC_018285.
* beta-D-Glucoside <=> D-Glucose. beta-D-Glucoside + H2O <=> D-Glucose + ROH (R03527, EC 3.2.1.21). Catalysed by beta-glucosidase: H2LOC_018285.
* (Indol-3-yl)acetamide <=> Indole-3-acetate. (Indol-3-yl)acetamide + H2O <=> Indole-3-acetate + Ammonia (R03096, EC 3.5.1.4). Catalysed by amidase: H2LOC_016195.
* 3-Hydroxyanthranilate <=> Cinnavalininate. 2 3-Hydroxyanthranilate + 4 Oxygen <=> Cinnavalininate + 2 Superoxide + 2 Hydrogen peroxide + 2 H+ (R02670, EC 1.11.1.21). Catalysed by catalase-peroxidase: katG.
* Nicotinate D-ribonucleotide <=> Deamino-NAD+. Deamino-NAD+ + H2O <=> AMP + Nicotinate D-ribonucleotide (R03004, EC 3.6.1.9). Catalysed by nucleoside triphosphate diphosphatase: mazG.
* Nicotinate D-ribonucleotide <=> Nicotinate D-ribonucleoside. Nicotinate D-ribonucleotide + H2O <=> Nicotinate D-ribonucleoside + Orthophosphate (R03346, EC 3.1.3.5). Catalysed by 5'/3'-nucleotidase: surE.
* Nicotinate D-ribonucleoside <=> Nicotinate. Nicotinate D-ribonucleoside + Orthophosphate <=> Nicotinate + alpha-D-Ribose 1-phosphate + H+ (R02295, EC 2.4.2.1). Catalysed by purine-nucleoside phosphorylase: H2LOC_011140.
* NAD+ <=> NADP+. ATP + NAD+ <=> ADP + NADP+ (R00104, EC 2.7.1.23). Catalysed by NAD+ kinase: H2LOC_017360.
* NAD+ <=> NADP+. NADPH + NAD+ + H+ <=> NADP+ + NADH + H+ (R13176, EC 7.1.1.1). Catalysed by proton-translocating NAD(P)+ transhydrogenase subunit alpha: H2LOC_013195, H2LOC_013200; proton-translocating NAD(P)+ transhydrogenase subunit beta: H2LOC_013205.
* dGDP <=> dGTP. dGTP + Pyruvate <=> dGDP + Phosphoenolpyruvate (R01858, EC 2.7.1.40). Catalysed by pyruvate kinase: H2LOC_000265, pyk.
* dGDP <=> dGMP. ATP + dGMP <=> ADP + dGDP (R02090, EC 2.7.4.8). Catalysed by guanylate kinase: H2LOC_019050.
* dCDP <=> dCMP. ATP + dCMP <=> ADP + dCDP (R01665, EC 2.7.4.25). Catalysed by CMP/dCMP kinase: H2LOC_018720.
* Links Enzyme N6-(lipoyl)lysine + 4-Methyl-2-oxopentanoate and [Dihydrolipoyllysine-residue (2-methylpropanoyl)transferase] S-(3-methylbutanoyl)dihydrolipoyllysine. 4-Methyl-2-oxopentanoate + Enzyme N6-(lipoyl)lysine <=> [Dihydrolipoyllysine-residue (2-methylpropanoyl)transferase] S-(3-methylbutanoyl)dihydrolipoyllysine + CO2 (R01702, EC 1.2.4.4). Catalysed by 2-oxoisovalerate dehydrogenase E1 component subunit alpha: pdhA; 2-oxoisovalerate dehydrogenase E1 component subunit beta: H2LOC_016990.
* L-Alanine <=> D-Alanine (R00401, EC 5.1.1.1). Catalysed by alanine racemase: alr (H2LOC_003055).
* Formylmethanofuran <=> Formate. Formylmethanofuran + H2O <=> Formate + Methanofuran (R08060, EC 1.2.7.12). Catalysed by formylmethanofuran dehydrogenase subunit A: H2LOC_018915, H2LOC_020795; formylmethanofuran dehydrogenase subunit B: H2LOC_018920; formylmethanofuran dehydrogenase subunit C: H2LOC_018905.
* Formate <=> CO2. Formate + NAD+ <=> H+ + CO2 + NADH (R00519, EC 1.17.1.9). Catalysed by formate dehydrogenase: H2LOC_000320, H2LOC_010255, H2LOC_020785; formate dehydrogenase major subunit: H2LOC_002530, H2LOC_018595; formate dehydrogenase subunit delta: H2LOC_018605; formate dehydrogenase subunit gamma: H2LOC_018585.
* 5,10-Methenyltetrahydromethanopterin <=> 5,10-Methylenetetrahydromethanopterin. 5,10-Methylenetetrahydromethanopterin + NADP+ <=> 5,10-Methenyltetrahydromethanopterin + NADPH (R08059, EC 1.5.1.-). Catalysed by methylenetetrahydrofolate/methylenetetrahydromethanopterin dehydrogenase (NADP+): H2LOC_011830; methylene-tetrahydromethanopterin dehydrogenase: H2LOC_014905.
* 4-Guanidinobutanamide <=> 4-Guanidinobutanoate. 4-Guanidinobutanamide + H2O <=> 4-Guanidinobutanoate + Ammonia (R03180, EC 3.5.1.4). Catalysed by amidase: H2LOC_016195.
* 4-Guanidinobutanoate <=> 4-Aminobutanoate. L-Arginine + 4-Aminobutanoate <=> L-Ornithine + 4-Guanidinobutanoate (R01989, EC 2.1.4.1). Catalysed by glycine amidinotransferase: H2LOC_007360.
* D-Arginine <=> 5-Guanidino-2-oxopentanoate. D-Arginine + 2-Oxo acid <=> 5-Guanidino-2-oxopentanoate + D-Amino acid (R02924, EC 2.6.1.21). Catalysed by D-alanine transaminase: H2LOC_011520.
* Indole <=> L-Tryptophan. L-Serine + Indole <=> L-Tryptophan + H2O (R00674, EC 4.2.1.20). Catalysed by tryptophan synthase alpha chain: H2LOC_018375; tryptophan synthase beta chain: trpB.
* Pyridoxal phosphate <=> Pyridoxamine phosphate. Pyridoxamine phosphate + H2O + Oxygen <=> Pyridoxal phosphate + Ammonia + Hydrogen peroxide (R00277, EC 1.4.3.5). Catalysed by pyridoxamine 5'-phosphate oxidase: pdxH.
* O-Phospho-L-serine <=> L-Cysteine. O-Phospho-L-serine + Hydrogen sulfide <=> L-Cysteine + Orthophosphate (R07274, EC 2.5.1.47). Catalysed by cysteine synthase: H2LOC_003630, cysK.
* Tryptamine <=> Indole-3-acetaldehyde. Tryptamine + H2O + Oxygen <=> Indole-3-acetaldehyde + Ammonia + Hydrogen peroxide (R02173, EC 1.4.3.4). Catalysed by monoamine oxidase: H2LOC_003465.
* dTTP <=> dTMP. dTTP + H2O <=> dTMP + Diphosphate (R11323, EC 3.6.1.9, 3.6.1.-). Catalysed by nucleoside triphosphate diphosphatase: mazG; nucleoside triphosphate pyrophosphatase: H2LOC_003045, H2LOC_016065.
* Thymidine <=> dTMP. dTMP + H2O <=> Thymidine + Orthophosphate (R01569, EC 3.1.3.5, 3.1.3.89). Catalysed by 5'/3'-nucleotidase: surE; 5'-nucleotidase: H2LOC_000175.
* 7,8-Diaminononanoate <=> 8-Amino-7-(carboxyamino)nonanoate. 7,8-Diaminononanoate + CO2 <=> 8-Amino-7-(carboxyamino)nonanoate (R12933, EC 6.3.3.3). Catalysed by dethiobiotin synthetase: bioD.
* 3-Hydroxypimeloyl-CoA <=> 3-Oxopimeloyl-CoA. 3-Hydroxypimeloyl-CoA + NAD+ <=> 3-Oxopimeloyl-CoA + NADH + H+ (R05305, EC 1.1.1.35). Catalysed by 3-hydroxyacyl-CoA dehydrogenase / enoyl-CoA hydratase / 3-hydroxybutyryl-CoA epimerase: H2LOC_019570.
* Biotin <=> Biotinyl-5'-AMP. ATP + Biotin <=> Diphosphate + Biotinyl-5'-AMP (R01074, EC 6.3.4.15). Catalysed by BirA family transcriptional regulator, biotin operon repressor / biotin---[acetyl-CoA-carboxylase] ligase: H2LOC_005600.
* Biotinyl-5'-AMP <=> Holo-[carboxylase]. Biotinyl-5'-AMP + Apo-[carboxylase] <=> AMP + Holo-[carboxylase] (R05145, EC 6.3.4.15). Catalysed by BirA family transcriptional regulator, biotin operon repressor / biotin---[acetyl-CoA-carboxylase] ligase: H2LOC_005600.
* HCO3- <=> CO2. HCO3- + H+ <=> CO2 + H2O (R10092, EC 4.2.1.1). Catalysed by carbonic anhydrase: H2LOC_003560, H2LOC_015200; carbonic anhydrase: H2LOC_011580.
* Starch <=> alpha-D-Glucose. Starch + H2O <=> D-Glucose + Starch (R01790, EC 3.2.1.3). Catalysed by glucoamylase: H2LOC_018300.
* Maltose <=> D-Glucose. Maltose + H2O <=> 2 D-Glucose (R00028, EC 3.2.1.20). Catalysed by alpha-glucosidase: H2LOC_001115.
* Tetrahydrobiopterin <=> 4a-Hydroxytetrahydrobiopterin. L-Phenylalanine + Tetrahydrobiopterin + Oxygen <=> L-Tyrosine + 4a-Hydroxytetrahydrobiopterin (R07211, EC 1.14.16.1). Catalysed by phenylalanine-4-hydroxylase: H2LOC_016940.
* 4a-Hydroxytetrahydrobiopterin <=> Dihydrobiopterin. 4a-Hydroxytetrahydrobiopterin <=> Dihydrobiopterin + H2O (R04734, EC 4.2.1.96). Catalysed by 4a-hydroxytetrahydrobiopterin dehydratase: H2LOC_017510, H2LOC_020745.
* Tetrahydrobiopterin <=> 7,8-Dihydrobiopterin. Tetrahydrobiopterin + NADP+ <=> 7,8-Dihydrobiopterin + NADPH + H+ (R11765, EC 1.5.1.3). Catalysed by dihydrofolate reductase: H2LOC_016830.
* L-Ornithine <=> L-Proline. L-Ornithine <=> L-Proline + Ammonia (R00671, EC 4.3.1.12). Catalysed by ornithine cyclodeaminase: H2LOC_008905.
* Naringenin <=> Naringenin 7-O-beta-D-glucoside. Naringenin 7-O-beta-D-glucoside + H2O <=> Naringenin + beta-D-Glucose (R13081, EC 3.2.1.21). Catalysed by beta-glucosidase: H2LOC_018285.
* Tyramine <=> 4-Hydroxyphenylacetaldehyde. Tyramine + H2O + Oxygen <=> 4-Hydroxyphenylacetaldehyde + Ammonia + Hydrogen peroxide (R02382, EC 1.4.3.4). Catalysed by monoamine oxidase: H2LOC_003465.
* 1-Hydroxy-1,2-dihydrolycopene <=> 3,4-Dihydroanhydrorhodovibrin. 1-Hydroxy-1,2-dihydrolycopene + S-Adenosyl-L-methionine <=> 3,4-Dihydroanhydrorhodovibrin + S-Adenosyl-L-homocysteine (R07527, EC 2.1.1.210). Catalysed by demethylspheroidene O-methyltransferase: H2LOC_006870.
* 3',4'-Dihydrorhodovibrin <=> 3,4,3',4'-Tetrahydrospirilloxanthin. 3',4'-Dihydrorhodovibrin + S-Adenosyl-L-methionine <=> 3,4,3',4'-Tetrahydrospirilloxanthin + S-Adenosyl-L-homocysteine (R07529, EC 2.1.1.210). Catalysed by demethylspheroidene O-methyltransferase: H2LOC_006870.
* (S)-4-Hydroxymandelonitrile <=> Dhurrin. Dhurrin + H2O <=> (S)-4-Hydroxymandelonitrile + beta-D-Glucose (R10035, EC 3.2.1.21). Catalysed by beta-glucosidase: H2LOC_018285.
* Reduced FMN <=> Dimethylbenzimidazole. Reduced FMN + Oxygen <=> Dimethylbenzimidazole + D-Erythrose 4-phosphate + H2O (R09083, EC 1.13.11.79). Catalysed by 5,6-dimethylbenzimidazole synthase: bluB (H2LOC_002235).
* Reduced FMN <=> Prenylated FMNH2. Dimethylallyl phosphate + Reduced FMN <=> Prenylated FMNH2 + Orthophosphate (R11225, EC 2.5.1.129). Catalysed by flavin prenyltransferase: H2LOC_014365.
* 5,6,7,8-Tetrahydromethanopterin + Formaldehyde <=> 5,10-Methylenetetrahydromethanopterin. 5,6,7,8-Tetrahydromethanopterin + Formaldehyde <=> 5,10-Methylenetetrahydromethanopterin + H2O (R08058, EC 4.2.1.147). Catalysed by 5,6,7,8-tetrahydromethanopterin hydro-lyase: fae (H2LOC_003830), fae (H2LOC_003835), fae (H2LOC_014910), H2LOC_019690.
* Molybdoenzyme molybdenum cofactor <=> Guanylyl molybdenum cofactor. Molybdoenzyme molybdenum cofactor + GTP <=> Guanylyl molybdenum cofactor + Diphosphate (R11581, EC 2.7.7.77). Catalysed by molybdenum cofactor guanylyltransferase: mobA (H2LOC_003625).
* Molybdoenzyme molybdenum cofactor <=> Cytidylyl molybdenum cofactor. Molybdoenzyme molybdenum cofactor + CTP <=> Cytidylyl molybdenum cofactor + Diphosphate (R11582, EC 2.7.7.76). Catalysed by molybdenum cofactor cytidylyltransferase: H2LOC_008745.
* Dopamine <=> 3,4-Dihydroxyphenylacetaldehyde. Dopamine + H2O + Oxygen <=> 3,4-Dihydroxyphenylacetaldehyde + Ammonia + Hydrogen peroxide (R04300, EC 1.4.3.4). Catalysed by monoamine oxidase: H2LOC_003465.
* 3-Methoxytyramine <=> 3-Methoxy-4-hydroxyphenylacetaldehyde. 3-Methoxytyramine + H2O + Oxygen <=> 3-Methoxy-4-hydroxyphenylacetaldehyde + Hydrogen peroxide + Ammonia (R04890, EC 1.4.3.4). Catalysed by monoamine oxidase: H2LOC_003465.
* 5-Oxoproline <=> L-Glutamate. ATP + 5-Oxoproline + 2 H2O <=> ADP + Orthophosphate + L-Glutamate (R00251, EC 3.5.2.9). Catalysed by 5-oxoprolinase (ATP-hydrolysing) subunit A: pxpA (H2LOC_017245); 5-oxoprolinase (ATP-hydrolysing) subunit C: H2LOC_017235.
* Propanoate <=> Propanoyl-CoA. ATP + Propanoate + CoA <=> AMP + Diphosphate + Propanoyl-CoA (R00925, EC 6.2.1.1). Catalysed by acetyl-CoA synthetase: acs.
* Propanoate <=> Propanoyl-CoA. Acetyl-CoA + Propanoate <=> Acetate + Propanoyl-CoA (R00928, EC 2.8.3.1). Catalysed by propionate CoA-transferase: H2LOC_016275.
* Propanoate <=> Propanoyl phosphate. ATP + Propanoate <=> ADP + Propanoyl phosphate (R01353, EC 2.7.2.1). Catalysed by acetate kinase: H2LOC_012210.
* D-Tagatose 6-phosphate <=> D-Tagatose 1,6-bisphosphate. D-Tagatose 6-phosphate + ATP <=> D-Tagatose 1,6-bisphosphate + ADP (R03236, EC 2.7.1.11). Catalysed by ATP-dependent phosphofructokinase / diphosphate-dependent phosphofructokinase: H2LOC_001735.
* myo-Inositol 4-phosphate <=> myo-Inositol. myo-Inositol 4-phosphate + H2O <=> myo-Inositol + Orthophosphate (R01186, EC 3.1.3.25). Catalysed by myo-inositol-1(or 4)-monophosphatase: H2LOC_006075, H2LOC_015705.
* 5-Hydroxy-L-tryptophan <=> 5-Hydroxy-N-formylkynurenine. 5-Hydroxy-L-tryptophan + Oxygen <=> 5-Hydroxy-N-formylkynurenine (R02702, EC 1.13.11.52). Catalysed by indoleamine 2,3-dioxygenase: H2LOC_020715.
* L-Noradrenaline <=> 3,4-Dihydroxymandelaldehyde. L-Noradrenaline + H2O + Oxygen <=> 3,4-Dihydroxymandelaldehyde + Ammonia + Hydrogen peroxide (R02532, EC 1.4.3.4). Catalysed by monoamine oxidase: H2LOC_003465.
* 3,4-Dihydroxymandelaldehyde <=> L-Adrenaline. L-Adrenaline + H2O + Oxygen <=> 3,4-Dihydroxymandelaldehyde + Methylamine + Hydrogen peroxide (R02919, EC 1.4.3.4). Catalysed by monoamine oxidase: H2LOC_003465.
* L-Metanephrine <=> 3-Methoxy-4-hydroxyphenylglycolaldehyde. L-Metanephrine + H2O + Oxygen <=> 3-Methoxy-4-hydroxyphenylglycolaldehyde + Hydrogen peroxide + Methylamine (R04894, EC 1.4.3.4). Catalysed by monoamine oxidase: H2LOC_003465.
* 3,4-Dihydroxymandelaldehyde <=> 3,4-Dihydroxyphenylethyleneglycol. 3,4-Dihydroxyphenylethyleneglycol + NAD+ <=> 3,4-Dihydroxymandelaldehyde + NADH + H+ (R04880, EC 1.1.1.1). Catalysed by alcohol dehydrogenase, propanol-preferring: H2LOC_017030.
